One subsystem of KBase model GCF_000007985.2, a genome-scale metabolic model of Geobacter sulfurreducens PCA: 8 reactions and 5 genes.
The model file names no subsystems; reactions are grouped by the subsystem or pathway that their identifiers have in BiGG, VMH, KEGG or MetaCyc, so a group may be only a fragment of its pathway.

reaction | equation | compartment | EC | gene rule | PMID
LL-2,6-Diaminoheptanedioate 2-epimerase | LL-2,6-Diaminopimelate ⇌ meso-2,6-Diaminopimelate | cytosol | 5.1.1.7 | GSU0531 | -
UDP-N-acetylmuramoyl-L-alanyl-D-glutamate:(L)-meso-2,6-diaminoheptanedioate gamma-ligase (ADP-forming) | ATP + meso-2,6-Diaminopimelate + UDP-N-acetylmuramoyl-L-alanyl-D-glutamate → ADP + Phosphate + H+ + UDP-N-acetylmuramoyl-L-alanyl-D-gamma-glutamyl-meso-2-6-diaminopimelate | cytosol | 6.3.2.13 | GSU3074 | -
UDP-N-acetylmuramoyl-L-alanyl-D-glutamyl-meso-2,6-diaminoheptanedioate:D-alanyl-D-alanine ligase(ADP-forming) | ATP + Ala-Ala + UDP-N-acetylmuramoyl-L-alanyl-D-gamma-glutamyl-meso-2-6-diaminopimelate → ADP + Phosphate + H+ + UDP-N-acetylmuramoyl-L-alanyl-D-glutamyl-6-carboxy-L-lysyl-D-alanyl- D-alanine | cytosol | 6.3.2.10, 6.3.2.15 | - | -
meso-2,6-diaminoheptanedioate carboxy-lyase (L-lysine-forming) | H+ + meso-2,6-Diaminopimelate → CO2 + L-Lysine | cytosol | 4.1.1.20 | GSU0158 | -
rxn03012 | L-2-Amino-6-oxopimelate → H2O + H+ + tetrahydrodipicolinate | cytosol | 3.5.99.- | - | -
LL-2,6-diaminoheptanedioate:2-oxoglutarate aminotransferase | 2-Oxoglutarate + LL-2,6-Diaminopimelate ⇌ H2O + L-Glutamate + H+ + tetrahydrodipicolinate | cytosol | 2.6.1.83 | GSU0162 | -
acetyl-CoA:2-oxoglutarate C-acetyltransferase (thioester-hydrolysing, carboxymethyl forming) | H2O + Acetyl-CoA + 2-Oxoglutarate → CoA + H+ + Homocitrate | cytosol | 2.3.3.14, 4.1.3.21 | GSU0937 | -
2,3,4,5-Tetrahydrodipicolinate:NADP+ oxidoreductase | NADPH + H+ + Dihydrodipicolinate → NADP + tetrahydrodipicolinate | cytosol | 1.3.1.26 | - | -

Genes: GSU0531, GSU3074, GSU0158, GSU0162, GSU0937

Subsystem: Lysine biosynthesis